One subsystem of model_PKT (anicetdji/metabolic-modelling), a genome-scale metabolic model of Escherichia coli str. K-12 substr. MG1655: 10 reactions and 39 genes.
The model file names no subsystems; reactions are grouped by the subsystem or pathway that their identifiers have in BiGG, VMH, KEGG or MetaCyc, so a group may be only a fragment of its pathway.

reaction | equation | compartment | EC | gene rule | PMID
acetate kinase | Acetate + ATP <-> Acetyl phosphate + ADP | cytoplasm | 2.7.2.1, 2.7.2.15 | tdcD [b3115] or ackA [b2296] or purT [b1849] | -
phosphotransacetylase | Acetyl-CoA + Phosphate <-> Acetyl phosphate + CoA | cytoplasm | 2.3.1.8 | pta [b2297] or eutD [b2458] | -
acetyl-CoA synthetase | Acetate + ATP + CoA -> Acetyl-CoA + AMP + Diphosphate | cytoplasm | 6.2.1.1 | acs [b4069] | -
acetaldehyde dehydrogenase (acetylating) | Acetaldehyde + CoA + NAD+ <-> Acetyl-CoA + H+ + NADH | cytoplasm | 1.2.1.10 | mhpF [b0351] or adhE [b1241] | -
pyruvate synthase | CoA + 2 flavodoxin semi oxidized + Pyruvate <-> Acetyl-CoA + CO2 + 2 Flavodoxin reduced + H+ | cytoplasm | - | (fldA [b0684] and ydbK [b1378]) or (fldB [b2895] and ydbK [b1378]) | -
alcohol dehydrogenase (ethanol) | Ethanol + NAD+ <-> Acetaldehyde + H+ + NADH | cytoplasm | 1.1.1.1, 1.1.1.71 | adhP [b1478] or adhE [b1241] or frmA [b0356] | -
D-lactate dehydrogenase | D-Lactate + NAD+ <-> H+ + NADH + Pyruvate | cytoplasm | 1.1.1.28 | dld [b2133] or ldhA [b1380] | -
pyruvate formate lyase | CoA + Pyruvate -> Acetyl-CoA + Formate | cytoplasm | 2.3.1.54 | (pflA [b0902] and pflB [b0903]) or (pflA [b0902] and tdcE [b3114]) or (pflD [b3951] and pflC [b3952]) or ((pflA [b0902] and pflB [b0903]) and grcA [b2579]) | -
Formate-hydrogen lyase | Formate + H+ -> CO2 + H2 | cytoplasm | - | (fdhF [b4079] and (hyfA [b2481] and hyfB [b2482] and hyfC [b2483] and hyfD [b2484] and hyfE [b2485] and hyfF [b2486] and hyfG [b2487] and hyfH [b2488] and hyfI [b2489] and hyfJ [b2490])) or (fdhF [b4079] and (hycG [b2719] and hycF [b2720] and hycE [b2721] and hycD [b2722] and hycC [b2723] and hycB [b2724])) | - Closed in the default model.
oxaloacetate decarboxylase | H+ + Oxaloacetate -> CO2 + Pyruvate | cytoplasm | 1.1.1.38, 1.1.1.40, 4.1.1.3 | eda [b1850] | - Closed in the default model.

Genes: mhpF, adhE, tdcD, ackA, purT, acs, adhP, frmA, fdhF, hyfA, hyfB, hyfC, hyfD, hyfE, hyfF, hyfG, hyfH, hyfI, hyfJ, hycG, hycF, hycE, hycD, hycC, hycB, dld, ldhA, eda, pflA, pflB, tdcE, pflD, pflC, grcA, fldA, ydbK, fldB, pta, eutD

Subsystem: Pyruvate metabolism